One subsystem of AGORA2 Staphylococcus epidermidis VCU117, a genome-scale metabolic model of Staphylococcus epidermidis VCU117, version 2.01: 12 reactions and 13 genes.

- D-Erythrose 4-phosphate + H2O + Phosphoenolpyruvate => 2-Dehydro-3-deoxy-D-arabino-heptonate 7-phosphate + phosphate in the cytosol. 3-deoxy-D-arabino-heptulosonate 7-phosphate synthetase (EC 4.1.2.15), encoded by SEVCU117_RS04570 and unknown genes.
- 2-Dehydro-3-deoxy-D-arabino-heptonate 7-phosphate => 3-Dehydroquinate + phosphate in the cytosol. 3-dehydroquinate synthase (EC 4.2.3.4), encoded by aroB [WP_001831320.1] or SEVCU117_RS01035.
- 3-Dehydroquinate => 3-Dehydroshikimate + H2O in the cytosol. 3-dehydroquinate dehydratase, irreversible (EC 4.2.1.10), encoded by SEVCU117_RS10035.
- 3-Dehydroshikimate + H+ + NADPH <=> NADP+ + Shikimate in the cytosol. shikimate dehydrogenase (EC 1.1.1.25), encoded by SEVCU117_RS03255 or aroE [WP_001831091.1].
- ATP + Shikimate => ADP + H+ + Shikimate 5-phosphate in the cytosol. shikimate kinase (EC 2.7.1.71), encoded by 904335.3.1562_1.peg.
- Phosphoenolpyruvate + Shikimate 5-phosphate <=> 5-O-(1-Carboxyvinyl)-3-phosphoshikimate + phosphate in the cytosol. 3-phosphoshikimate 1-carboxyvinyltransferase (EC 2.5.1.19), encoded by 904335.3.2061_6.peg.
- 5-O-(1-Carboxyvinyl)-3-phosphoshikimate => chorismate + phosphate in the cytosol. chorismate synthase (EC 4.2.3.5), encoded by 904335.3.2063.peg.
- chorismate => Prephenate in the cytosol. chorismate mutase (EC 5.4.99.5), encoded by 904335.3.1355_10.peg.
- L-Arogenate + Oxaloacetate <=> L-aspartate + Prephenate in the cytosol. L-arogenate:2-oxoglutarate aminotransferase (EC 2.6.1.57), encoded by 904335.3.2239_21.peg.
- H+ + Prephenate => CO2 + H2O + keto-phenylpyruvate in the cytosol. prephenate dehydratase (EC 4.2.1.51), encoded by 904335.3.2220_13.peg.
- 2-Oxoglutarate + D-Phenylalanine <=> D-Glutamate + keto-phenylpyruvate in the cytosol. D-Phenylalanine:2-oxoglutarate aminotransferase, encoded by dat [WP_001830829.1].
- 2-Oxoglutarate + L-phenylalanine <=> L-glutamate + keto-phenylpyruvate in the cytosol. Phenylalanine Transaminase (EC 2.6.1.1, 2.6.1.42, 2.6.1.5, 2.6.1.57, 2.6.1.58, 2.6.1.9), encoded by 904335.3.2239_21.peg.

Genes: 904335.3.1355_10.peg, 904335.3.2063.peg, SEVCU117_RS04570, aroB, SEVCU117_RS01035, SEVCU117_RS10035, 904335.3.2239_21.peg, dat, 904335.3.2220_13.peg, 904335.3.2061_6.peg, SEVCU117_RS03255, aroE, 904335.3.1562_1.peg

Subsystem: Phenylalanine metabolism